A KEGG organism pathway
Organism: Rhodococcus qingshengii (Prokaryotes > Bacteria > Actinomycetota > Rhodococcus)
Projected from a reference pathway through KEGG orthologs, so not all of it need apply to this organism.

Reaction sequence 1
1. Sulfate => Adenylyl sulfate. ATP + Sulfate <=> Diphosphate + Adenylyl sulfate (R00529, EC 2.7.7.4). Catalysed by bifunctional enzyme CysN/CysC: cysC (C1M55_00660), C1M55_08370, cysC (C1M55_19540); sulfate adenylyltransferase subunit 1: C1M55_18485; sulfate adenylyltransferase subunit 2: C1M55_00665, C1M55_08365, C1M55_18480, C1M55_19545.
2. Adenylyl sulfate => 3'-Phosphoadenylyl sulfate. ATP + Adenylyl sulfate <=> ADP + 3'-Phosphoadenylyl sulfate (R00509, EC 2.7.1.25). Catalysed by bifunctional enzyme CysN/CysC: cysC, C1M55_08370.
3. 3'-Phosphoadenylyl sulfate => Sulfite. Thioredoxin + 3'-Phosphoadenylyl sulfate <=> Thioredoxin disulfide + Sulfite + Adenosine 3',5'-bisphosphate (R02021, EC 1.8.4.8). Catalysed by phosphoadenosine phosphosulfate reductase: C1M55_18475.
4. Sulfite => Hydrogen sulfide. Hydrogen sulfide + 3 NADP+ + 3 H2O <=> Sulfite + 3 NADPH + 3 H+ (R00858, EC 1.8.1.2). Catalysed by sulfite reductase (NADPH) flavoprotein alpha-component: C1M55_10065, C1M55_28930. Alternatively: Hydrogen sulfide + 6 Oxidized ferredoxin + 3 H2O <=> Sulfite + 6 Reduced ferredoxin + 6 H+ (R00859, EC 1.8.7.1). Catalysed by sulfite reductase (ferredoxin): C1M55_18470.

Further reactions
  Hydrogen sulfide => L-Cysteine. O-Acetyl-L-serine + Hydrogen sulfide <=> L-Cysteine + Acetate (R00897, EC 2.5.1.47). Catalysed by cysteine synthase: cysK (C1M55_05385), C1M55_08475.

Name of this pathway: Sulfur cycle - Rhodococcus qingshengii
KEGG pathway rqi01320
Class: Pathway map

Modules complete in this genome
  Cysteine biosynthesis, serine => cysteine (M00021)
  Assimilatory sulfate reduction, sulfate => H2S (M00176)
